# Carbapenem biosynthesis - Xanthomonas citri pv. citri MN12
KEGG pathway xcm00332
Organism: Xanthomonas citri pv. citri MN12 (Prokaryotes > Bacteria > other Gammaproteobacteria > Xanthomonas)
Genes are placed on KEGG's reference pathway by orthology. The organism may not use every step.
Class: Metabolism > Biosynthesis of other secondary metabolites

Carbapenems are broad-spectrum beta-lactam antibiotics, which are often considered as the antibiotics of last resort. A naturally occurring carbapenem, thienamycin, was first discovered in Streptomyces cattleya. This diagram shows how a simple carbapenem, carbapenem-3-carboxylate, is synthesized from malonyl-CoA and pyrroline-5-carboxylate. For structurally complex carbapenems, such as thienamycin, olivanic acid, epi-thienamycin and carbapenems of the OA-6129 group, uncertainty remains about the mechanism and timing for the inversion of the C-5 carbapenam bridgehead, the desaturation of the C-2/C-3 bond and the attachment of the C-2 and C-6 side chains.

## Reactions
* L-Glutamate => L-Glutamyl 5-phosphate. ATP + L-Glutamate <=> ADP + L-Glutamyl 5-phosphate (R00239, EC 2.7.2.11). Catalysed by glutamate 5-kinase: J164_02502.
* L-Glutamyl 5-phosphate => L-Glutamate 5-semialdehyde. L-Glutamate 5-semialdehyde + Orthophosphate + NADP+ <=> L-Glutamyl 5-phosphate + NADPH + H+ (R03313, EC 1.2.1.41). Catalysed by glutamate-5-semialdehyde dehydrogenase: J164_02501.
